AGORA2 Escherichia coli KTE231: Arginine and proline metabolism
Organism: Escherichia coli KTE231
46 reactions and 68 genes.

1. 1-Pyrroline-4-hydroxy-2-carboxylate aminohydrolase (decyclizing) (1P4H2CBXLAH), EC 3.5.4.22
   1-Pyrroline-4-hydroxy-2-carboxylate + Water + proton ⇌ 2,5-Dioxopentanoate + Ammonium  (cytosol)
   Genes: WC9_RS22980

2. 5-deoxyadenosine nuclosidase (5DOAN)
   5-Deoxyadenosine + Water → 5-deoxyribose + Adenine  (cytosol)

3. Trans-aconitate methyltransferase (ACONMT), EC 2.1.1.144
   trans-Aconitate + S-Adenosyl-L-methionine → E-3-carboxy-2-pentenedioate 6-methyl ester + S-Adenosyl-L-homocysteine  (cytosol)
   Genes: WC9_RS16400 or WP_001286583.1

4. S-Adenosyl-L-methionine:[myelin-basic-protein]-arginine N-omega methyltransferase (MBPAOMT)
   S-Adenosyl-L-methionine + [Myeline basic protein] L-arginine ⇌ S-Adenosyl-L-homocysteine + proton + [Myeline basic protein] N(omega)-methyl-L-arginine  (cytosol)
   Genes: WP_000096036.1

5. acetylornithine transaminase (ACOTA), EC 2.6.1.11
   N(2)-acetyl-L-ornithine + 2-Oxoglutarate ⇌ 2-acetamido-5-oxopentanoate + L-glutamate  (cytosol)
   Genes: 1169323.3.4360_7.peg

6. glutamate 5-kinase (GLU5K), EC 2.7.2.11
   ATP + L-glutamate → ADP + L-Glutamate 5-phosphate  (cytosol)
   Genes: 1169323.3.63.peg

7. Glutamate-5-semialdehyde dehydrogenase, reversible (G5SDr), EC 1.2.1.41
   L-Glutamate 5-phosphate + proton + Nicotinamide adenine dinucleotide phosphate - reduced ⇌ L-Glutamate 5-semialdehyde + Nicotinamide adenine dinucleotide phosphate + hydrogenphosphate  (cytosol)
   Genes: 1169323.3.64.peg

8. ornithine transacetylase (ORNTAC), EC 2.3.1.35
   N(2)-acetyl-L-ornithine + L-glutamate ⇌ N-acetyl-L-glutamate(2-) + Ornithine  (cytosol)
   Genes: 1169323.3.4359_17.peg

9. acetylglutamate kinase (ACGK), EC 2.7.2.8
   N-acetyl-L-glutamate(2-) + ATP → N-acetyl-L-gamma-glutamyl phosphate(3-) + ADP  (cytosol)
   Genes: (WC9_RS03350 or WP_001309895.1) or (WC9_RS03350 or WP_001309895.1)

10. L-Arginine:glycine amidinotransferase (ARGAMDTR)
   4-Aminobutanoate + L-arginine ⇌ 4-Guanidinobutanoate + Ornithine  (cytosol)
   Genes: WC9_RS11395 or WC9_RS03410 or WC9_RS00935 or WC9_RS19750

11. 4-Guanidinobutanoate amidinohydrolase (4GBTAH)
   4-Guanidinobutanoate + Water ⇌ 4-Aminobutanoate + Urea  (cytosol)
   Genes: WP_001309292.1 or WC9_RS23325

12. Adenosylmethionine Decarboxylase (ADMDC), EC 4.1.1.50
   S-Adenosyl-L-methionine + proton → S-Adenosylmethioninamine + Carbon dioxide  (cytosol)
   Genes: WC9_RS00400

13. allophanate hydrolase (ALPHNH), EC 3.5.1.54
   Allophanate + Water + 3 proton → 2 Carbon dioxide + 2 Ammonium  (cytosol)
   Genes: WC9_RS20350 and WC9_RS20345

14. amidase (AMID), EC 3.5.1.4
   4-Guanidinobutanamide + Water → 4-Guanidinobutanoate + Ammonium  (cytosol)
   Genes: WC9_RS23880

15. amidase (AMID2), EC 3.5.1.4
   Water + 2-Phenylacetamide → Ammonium + phenylacetate  (cytosol)
   Genes: WC9_RS23880

16. amidase (AMID4), EC 3.5.1.4
   Acetamide + Water → Acetate + Ammonium  (cytosol)
   Genes: WC9_RS23880

17. amidase (AMID5), EC 3.5.1.4
   Acrylamide + Water → acrylate + Ammonium  (cytosol)
   Genes: WC9_RS23880

18. arginine decarboxylase (ARGDC), EC 4.1.1.19
   L-arginine + proton → agmatinium(2+) + Carbon dioxide  (cytosol)
   Genes: WC9_RS02555 or WC9_RS08960 or (WP_001295380.1 or WP_000978649.1)

19. agmatinase (AGMT), EC 3.5.3.11
   agmatinium(2+) + Water → Putrescine + Urea  (cytosol)
   Genes: WC9_RS08970 or WP_000105566.1

20. Spermidine:putrescine 4-aminobutyltransferase (PSCNABT)
   Putrescine + Spermidine ⇌ trimethylenediaminium + Homospermidine  (cytosol)
   Genes: WP_001309892.1 or WC9_RS03455

21. Putrescine:putrescine 4-aminobutyltransferase (ammonia-forming) (PTRCABT)
   2 Putrescine ⇌ Homospermidine + Ammonium  (cytosol)
   Genes: WP_001309892.1 or WC9_RS03455

22. Putrescine Transaminase (PTRCTA), EC 2.6.1.29
   2-Oxoglutarate + Putrescine → 4-Aminobutanal + L-glutamate  (cytosol)
   Genes: WC9_RS08045 or WP_001309772.1

23. Arginine racemase (ARGR)
   L-arginine ⇌ D-arginine  (cytosol)
   Genes: WC9_RS11865 or WC9_RS03930

24. Arginine succinyltransferase (AST), EC 2.3.1.109
   L-arginine + Succinyl-CoA → Coenzyme A + proton + N2-Succinyl-L-arginine  (cytosol)
   Genes: WC9_RS15180 or WP_000989429.1

25. Succinylarginine dihydrolase (SADH), EC 2.6.1.69
   2 Water + 2 proton + N2-Succinyl-L-arginine → Carbon dioxide + 2 Ammonium + N2-Succinyl-L-ornithine  (cytosol)
   Genes: WP_000994992.1 or WC9_RS15190

26. Succinylornithine transaminase (SOTA), EC 2.6.1.81
   2-Oxoglutarate + N2-Succinyl-L-ornithine → L-glutamate + N2-Succinyl-L-glutamate 5-semialdehyde  (cytosol)
   Genes: WC9_RS15175

27. Succinylglutamic semialdehyde dehydrogenase (SGSAD), EC 1.2.1.71
   Water + Nicotinamide adenine dinucleotide + N2-Succinyl-L-glutamate 5-semialdehyde → 2 proton + Nicotinamide adenine dinucleotide - reduced + N2-Succinyl-L-glutamate  (cytosol)
   Genes: WC9_RS15185

28. Succinylglutamate desuccinylase (SGDS), EC 3.5.1.96
   Water + N2-Succinyl-L-glutamate → L-glutamate + Succinate  (cytosol)
   Genes: (WP_000368473.1 or WC9_RS15195) or (WP_000368473.1 or WC9_RS15195)

29. Carbamate kinase (CBMK)
   ATP + Carbon dioxide + Ammonium → ADP + Carbamoyl phosphate + 2 proton  (cytosol)
   Genes: WP_000661629.1 or WC9_RS23405 or WP_000855391.1 or WC9_RS22445

30. N-acetylornithine carbamoyltransferase (ACOCT), EC 2.1.3.9
   N(2)-acetyl-L-ornithine + Carbamoyl phosphate → N-Acetyl-L-citrulline + hydrogenphosphate  (cytosol)
   Genes: WP_000098614.1 or WC9_RS11390 or WP_000087308.1 or WC9_RS08985

31. Creatinine iminohydrolase (CRTNIH)
   creatinine + Water + proton ⇌ N-Methylhydantoin + Ammonium  (cytosol)
   Genes: WP_001176295.1 or WC9_RS17370

32. L-Erythro-4-Hydroxyglutamate:2-Oxoglutarate Aminotransferase (EHGLAT), EC 2.6.1.1
   2-Oxoglutarate + erythro-4-hydroxy-L-glutamate(1-) → 4-hydroxy-2-oxoglutarate(2-) + L-glutamate  (cytosol)
   Genes: WP_000462687.1 or WC9_RS19220

33. 2-dehydro-3-deoxy-phosphogluconate aldolase (DDPGA), EC 4.1.2.14
   4-hydroxy-2-oxoglutarate(2-) ⇌ glyoxylate + Pyruvate  (cytosol)
   Genes: (WC9_RS14665 and WC9_RS14665) or WC9_RS14665

34. gamma-glutamyl-gamma aminobutyric acid dehydrogenase (GGGABADr), EC 1.2.1.-
   gamma-glutamyl-gamma-butyraldehyde + Water + Nicotinamide adenine dinucleotide phosphate ⇌ gamma-glutamyl-gamma aminobutyric acid + 2 proton + Nicotinamide adenine dinucleotide phosphate - reduced  (cytosol)
   Genes: WC9_RS17250 or (WP_000799946.1 or WC9_RS06410 or WP_001289182.1)

35. Gamma-glutamyl-gamma aminobutyric acid dehydrogenase, NAD (GGGABARr), EC 1.2.1.-
   gamma-glutamyl-gamma-butyraldehyde + Water + Nicotinamide adenine dinucleotide ⇌ gamma-glutamyl-gamma aminobutyric acid + 2 proton + Nicotinamide adenine dinucleotide - reduced  (cytosol)
   Genes: WC9_RS17250 or (WP_000799946.1 or WC9_RS06410 or WP_001289182.1)

36. methylthioadenosine nucleosidase (MTAN), EC 3.2.2.16
   5-Methylthioadenosine + Water → 5-Methylthio-D-ribose + Adenine  (cytosol)
   Genes: WC9_RS00205 and WC9_RS00205

37. 5-methylthioribose kinase (MTRK), EC 2.7.1.100
   5-Methylthio-D-ribose + ATP → 5-Methylthio-5-deoxy-D-ribose 1-phosphate + ADP + proton  (cytosol)
   Genes: WC9_RS01520 or WP_000132327.1

38. 5-Methylthioribose-1-Phosphate Isomerase (MTRI), EC 5.3.1.23
   5-Methylthio-5-deoxy-D-ribose 1-phosphate ⇌ 5-Methylthio-5-deoxy-D-ribulose 1-phosphate  (cytosol)
   Genes: WC9_RS01515 or WP_001022014.1

39. L-ProlineNADP+ 5-oxidoreductase (P5CRyr), EC 1.5.1.2
   Nicotinamide adenine dinucleotide phosphate + L-proline ⇌ 1-Pyrroline-5-carboxylate + 2 proton + Nicotinamide adenine dinucleotide phosphate - reduced  (cytosol)
   Genes: WC9_RS23120 or WP_001304841.1

40. L-ProlineNAD+ 5-Oxidoreductase (PRO1x), EC 1.5.1.2, 1.5.99.8
   Nicotinamide adenine dinucleotide + L-proline → 1-Pyrroline-5-carboxylate + 2 proton + Nicotinamide adenine dinucleotide - reduced  (cytosol)
   Genes: WC9_RS23120 or WP_001304841.1

41. Proline Dehydrogenase (PROD2), EC 1.5.-.-, 1.5.99.8
   Flavin adenine dinucleotide oxidized + L-proline → 1-Pyrroline-5-carboxylate + Flavin adenine dinucleotide reduced + proton  (cytosol)
   Genes: WC9_RS18855

42. Proline dehydrogenase (trans-4-Hydroxy-L-proline) (PROD3), EC 1.5.99.8
   trans-4-hydroxy-L-proline + Flavin adenine dinucleotide oxidized ⇌ L-1-Pyrroline-3-hydroxy-5-carboxylate + Flavin adenine dinucleotide reduced + proton  (cytosol)
   Genes: WC9_RS18855

43. Glutathionylspermidine amidase (GSPMDA), EC 3.5.1.78
   Glutathionylspermidine + Water → Reduced glutathione + Spermidine  (cytosol)
   Genes: WC9_RS08420

44. Glutathionylspermidine synthetase (GSPMDS), EC 6.3.1.8
   ATP + Reduced glutathione + Spermidine → ADP + Glutathionylspermidine + proton + hydrogenphosphate  (cytosol)
   Genes: WC9_RS08420

45. Spermidine acetyltransferase (SPMDAT1), EC 2.3.1.57
   Acetyl-CoA + Spermidine → N(1)-acetylspermidinium(2+) + Coenzyme A + proton  (cytosol)
   Genes: WP_001138584.1 or WC9_RS16000

46. Spermidine acetyltransferase (N8) (SPMDAT2), EC 2.3.1.57, 2.6.1.29
   Acetyl-CoA + Spermidine → Coenzyme A + proton + N(8)-acetylspermidinium(2+)  (cytosol)
   Genes: WP_001138584.1 or WC9_RS16000